thr_o2 (SBRG/MetPath): Glycerophospholipid Metabolism (part 2 of 2)
Organism: Escherichia coli str. K-12 substr. MG1655
246 reactions and 24 genes.

125. 2-acyl-glycerophospho-glycerol acyltransferase (n-C18:1) (2AGPGAT181)
   2-Acyl-sn-glycero-3-phosphoglycerol (n-C18:1) + ATP + Octadecenoate (n-C18:1) => AMP + Phosphatidylglycerol (dioctadec-11-enoyl, n-C18:1) + Diphosphate  (cytosol)
   Genes: aas

126. Aldose reductase (acetol) (ALR4x)
   Acetol + H+ + NADH => (R)-Propane-1,2-diol + NAD+  (cytosol)
   Genes: gldA

127. Glycerophosphodiester phosphodiesterase (Glycerophosphocholine) (GPDDA1), EC 3.1.4.2, 3.1.4.46
   Sn-Glycero-3-phosphocholine + H2O => Choline + Glycerol 3-phosphate + H+  (cytosol)
   Genes: ugpQ

128. Glycerophosphodiester phosphodiesterase (Glycerophosphocholine) (GPDDA1pp), EC 3.1.4.2, 3.1.4.46
   Sn-Glycero-3-phosphocholine + H2O => Choline + Glycerol 3-phosphate + H+  (periplasm)
   Genes: glpQ

129. Glycerophosphodiester phosphodiesterase (Glycerophosphoserine) (GPDDA3), EC 3.1.4.46
   Glycerophosphoserine + H2O => Glycerol 3-phosphate + H+ + L-Serine  (cytosol)
   Genes: ugpQ

130. Glycerophosphodiester phosphodiesterase (Glycerophosphoserine) (GPDDA3pp), EC 3.1.4.46
   Glycerophosphoserine + H2O => Glycerol 3-phosphate + H+ + L-Serine  (periplasm)
   Genes: glpQ

131. Glycerophosphodiester phosphodiesterase (Glycerophosphoinositol) (GPDDA5), EC 3.1.4.44
   Sn-Glycero-3-phospho-1-inositol + H2O => Glycerol 3-phosphate + H+ + Myo-Inositol  (cytosol)
   Genes: ugpQ

132. Glycerophosphodiester phosphodiesterase (Glycerophosphoinositol) (GPDDA5pp), EC 3.1.4.44
   Sn-Glycero-3-phospho-1-inositol + H2O => Glycerol 3-phosphate + H+ + Myo-Inositol  (periplasm)
   Genes: glpQ

133. Lysophospholipase L2 (2-acylglycerophosphotidate, n-C12:0) (LPLIPAL2A120), EC 3.1.1.5
   2-dodecanoyl-sn-glycerol 3-phosphate + H2O => Dodecanoate (n-C12:0) + Glycerol 3-phosphate + 2 H+  (cytosol)
   Genes: pldB

134. Lysophospholipase L2 (2-acylglycerophosphotidate, n-C14:0) (LPLIPAL2A140), EC 3.1.1.5
   2-tetradecanoyl-sn-glycerol 3-phosphate + H2O => Glycerol 3-phosphate + 2 H+ + Tetradecanoate (n-C14:0)  (cytosol)
   Genes: pldB

135. Lysophospholipase L2 (2-acylglycerophosphotidate, n-C14:1) (LPLIPAL2A141), EC 3.1.1.5
   2-tetradec-7-enoyl-sn-glycerol 3-phosphate + H2O => Glycerol 3-phosphate + 2 H+ + Tetradecenoate (n-C14:1)  (cytosol)
   Genes: pldB

136. Lysophospholipase L2 (2-acylglycerophosphotidate, n-C16:0) (LPLIPAL2A160), EC 3.1.1.5
   2-hexadecanoyl-sn-glycerol 3-phosphate + H2O => Glycerol 3-phosphate + 2 H+ + Hexadecanoate (n-C16:0)  (cytosol)
   Genes: pldB

137. Lysophospholipase L2 (2-acylglycerophosphotidate, n-C16:1) (LPLIPAL2A161)
   2-hexadec-9-enoyl-sn-glycerol 3-phosphate + H2O => Glycerol 3-phosphate + 2 H+ + Hexadecenoate (n-C16:1)  (cytosol)
   Genes: pldB

138. Lysophospholipase L2 (2-acylglycerophosphotidate, n-C18:0) (LPLIPAL2A180), EC 3.1.1.5
   2-octadecanoyl-sn-glycerol 3-phosphate + H2O => Glycerol 3-phosphate + 2 H+ + Octadecanoate (n-C18:0)  (cytosol)
   Genes: pldB

139. Lysophospholipase L2 (2-acylglycerophosphotidate, n-C18:1) (LPLIPAL2A181)
   2-octadec-11-enoyl-sn-glycerol 3-phosphate + H2O => Glycerol 3-phosphate + 2 H+ + Octadecenoate (n-C18:1)  (cytosol)
   Genes: pldB

140. Lysophospholipase L2 (2-acylglycerophosphoethanolamine, n-C12:0) (LPLIPAL2E120)
   2-Acyl-sn-glycero-3-phosphoethanolamine (n-C12:0) + H2O => Dodecanoate (n-C12:0) + Sn-Glycero-3-phosphoethanolamine + H+  (cytosol)
   Genes: pldB

141. Lysophospholipase L2 (2-acylglycerophosphoethanolamine, n-C14:0) (LPLIPAL2E140)
   2-Acyl-sn-glycero-3-phosphoethanolamine (n-C14:0) + H2O => Sn-Glycero-3-phosphoethanolamine + H+ + Tetradecanoate (n-C14:0)  (cytosol)
   Genes: pldB

142. Lysophospholipase L2 (2-acylglycerophosphoethanolamine, n-C14:1) (LPLIPAL2E141)
   2-Acyl-sn-glycero-3-phosphoethanolamine (n-C14:1) + H2O => Sn-Glycero-3-phosphoethanolamine + H+ + Tetradecenoate (n-C14:1)  (cytosol)
   Genes: pldB

143. Lysophospholipase L2 (2-acylglycerophosphoethanolamine, n-C16:0) (LPLIPAL2E160), EC 3.1.1.5
   2-Acyl-sn-glycero-3-phosphoethanolamine (n-C16:0) + H2O => Sn-Glycero-3-phosphoethanolamine + H+ + Hexadecanoate (n-C16:0)  (cytosol)
   Genes: pldB

144. Lysophospholipase L2 (2-acylglycerophosphoethanolamine, n-C16:1) (LPLIPAL2E161)
   2-Acyl-sn-glycero-3-phosphoethanolamine (n-C16:1) + H2O => Sn-Glycero-3-phosphoethanolamine + H+ + Hexadecenoate (n-C16:1)  (cytosol)
   Genes: pldB

145. Lysophospholipase L2 (2-acylglycerophosphoethanolamine, n-C18:0) (LPLIPAL2E180), EC 3.1.1.5
   2-Acyl-sn-glycero-3-phosphoethanolamine (n-C18:0) + H2O => Sn-Glycero-3-phosphoethanolamine + H+ + Octadecanoate (n-C18:0)  (cytosol)
   Genes: pldB

146. Lysophospholipase L2 (2-acylglycerophosphoethanolamine, n-C18:1) (LPLIPAL2E181)
   2-Acyl-sn-glycero-3-phosphoethanolamine (n-C18:1) + H2O => Sn-Glycero-3-phosphoethanolamine + H+ + Octadecenoate (n-C18:1)  (cytosol)
   Genes: pldB

147. Lysophospholipase L2 (2-acylglycerophosphoglycerol, n-C12:0) (LPLIPAL2G120)
   2-Acyl-sn-glycero-3-phosphoglycerol (n-C12:0) + H2O => Dodecanoate (n-C12:0) + Glycerophosphoglycerol + H+  (cytosol)
   Genes: pldB

148. Lysophospholipase L2 (2-acylglycerophosphoglycerol, n-C14:0) (LPLIPAL2G140)
   2-Acyl-sn-glycero-3-phosphoglycerol (n-C14:0) + H2O => Glycerophosphoglycerol + H+ + Tetradecanoate (n-C14:0)  (cytosol)
   Genes: pldB

149. Lysophospholipase L2 (2-acylglycerophosphoglycerol, n-C14:1) (LPLIPAL2G141)
   2-Acyl-sn-glycero-3-phosphoglycerol (n-C14:1) + H2O => Glycerophosphoglycerol + H+ + Tetradecenoate (n-C14:1)  (cytosol)
   Genes: pldB

150. Lysophospholipase L2 (2-acylglycerophosphoglycerol, n-C16:0) (LPLIPAL2G160)
   2-Acyl-sn-glycero-3-phosphoglycerol (n-C16:0) + H2O => Glycerophosphoglycerol + H+ + Hexadecanoate (n-C16:0)  (cytosol)
   Genes: pldB

151. Lysophospholipase L2 (2-acylglycerophosphoglycerol, n-C16:1) (LPLIPAL2G161)
   2-Acyl-sn-glycero-3-phosphoglycerol (n-C16:1) + H2O => Glycerophosphoglycerol + H+ + Hexadecenoate (n-C16:1)  (cytosol)
   Genes: pldB

152. Lysophospholipase L2 (2-acylglycerophosphoglycerol, n-C18:0) (LPLIPAL2G180)
   2-Acyl-sn-glycero-3-phosphoglycerol (n-C18:0) + H2O => Glycerophosphoglycerol + H+ + Octadecanoate (n-C18:0)  (cytosol)
   Genes: pldB

153. Lysophospholipase L2 (2-acylglycerophosphoglycerol, n-C18:1) (LPLIPAL2G181)
   2-Acyl-sn-glycero-3-phosphoglycerol (n-C18:1) + H2O => Glycerophosphoglycerol + H+ + Octadecenoate (n-C18:1)  (cytosol)
   Genes: pldB

154. Phosphatidylglycerol phosphate phosphatase (periplasm, n-C14:0) (PGPP120pp), EC 3.1.3.27
   H2O + Phosphatidylglycerophosphate (didodecanoyl, n-C12:0) => Phosphatidylglycerol (didodecanoyl, n-C12:0) + Phosphate  (periplasm)
   Genes: pgpA or pgpB

155. Cardiolipin synthase (periplasmic, n-C12:0) (CLPNS120pp)
   2 Phosphatidylglycerol (didodecanoyl, n-C12:0) <=> Cardiolipin (tetradodecanoyl, n-C12:0) + Glycerol  (periplasm)
   Genes: clsB or clsA

156. Cardiolipin hydrolase (periplasm, n-C12:0) (CLPNH120pp)
   Cardiolipin (tetradodecanoyl, n-C12:0) + H2O => H+ + 1,2-didodecanoyl-sn-glycerol 3-phosphate + Phosphatidylglycerol (didodecanoyl, n-C12:0)  (periplasm)

157. Phosphatidate phosphatase (periplasmic, n-C12:0) (PAPA120pp)
   H2O + 1,2-didodecanoyl-sn-glycerol 3-phosphate => 1,2-Diacyl-sn-glycerol (didodecanoyl, n-C12:0) + Phosphate  (periplasm)
   Genes: pgpB

158. Phospholipase A1 (phosphatidate, n-C12:0) (periplasm) (PLIPA1A120pp), EC 3.1.1.32
   H2O + 1,2-didodecanoyl-sn-glycerol 3-phosphate => 2-dodecanoyl-sn-glycerol 3-phosphate + Dodecanoate (n-C12:0)  (periplasm)
   Genes: pldA

159. Phospholipase A2 (phosphatidate, n-C12:0) (periplasm) (PLIPA2A120pp), EC 3.1.1.4
   H2O + 1,2-didodecanoyl-sn-glycerol 3-phosphate => 1-dodecanoyl-sn-glycerol 3-phosphate + Dodecanoate (n-C12:0) + H+  (periplasm)
   Genes: pldA

160. Lysophospholipase L1 (2-acylglycerophosphotidate, n-C12:0) (periplasm) (LPLIPAL1A120pp), EC 3.1.1.5
   1-dodecanoyl-sn-glycerol 3-phosphate + H2O => Dodecanoate (n-C12:0) + Glycerol 3-phosphate + H+  (periplasm)
   Genes: tesA

161. Phospholipase A1 (phosphatidylglycerol, n-C12:0) (periplasm) (PLIPA1G120pp)
   H2O + Phosphatidylglycerol (didodecanoyl, n-C12:0) => 2-Acyl-sn-glycero-3-phosphoglycerol (n-C12:0) + Dodecanoate (n-C12:0) + H+  (periplasm)
   Genes: pldA

162. Phospholipase A2 (phosphatidylglycerol, n-C12:0) (periplasm) (PLIPA2G120pp)
   H2O + Phosphatidylglycerol (didodecanoyl, n-C12:0) => 1-Acyl-sn-glycero-3-phosphoglycerol (n-C12:0) + Dodecanoate (n-C12:0) + H+  (periplasm)
   Genes: pldA

163. Lysophospholipase L1 (2-acylglycerophosphoglycerol, n-C12:0) (periplasm) (LPLIPAL1G120pp)
   1-Acyl-sn-glycero-3-phosphoglycerol (n-C12:0) + H2O => Dodecanoate (n-C12:0) + Glycerophosphoglycerol + H+  (periplasm)
   Genes: tesA

164. Glycerophosphodiester phosphodiesterase (Glycerophosphoglycerol) (GPDDA4pp), EC 3.1.4.46
   Glycerophosphoglycerol + H2O => Glycerol + Glycerol 3-phosphate + H+  (periplasm)
   Genes: glpQ

165. Cardiolipin synthase (periplasmic, n-C14:0) (CLPNS140pp)
   2 Phosphatidylglycerol (ditetradecanoyl, n-C14:0) <=> Cardiolipin (tetratetradecanoyl, n-C14:0) + Glycerol  (periplasm)
   Genes: clsA or clsB

166. Cardiolipin hydrolase (periplasm, n-C14:0) (CLPNH140pp)
   Cardiolipin (tetratetradecanoyl, n-C14:0) + H2O => H+ + 1,2-ditetradecanoyl-sn-glycerol 3-phosphate + Phosphatidylglycerol (ditetradecanoyl, n-C14:0)  (periplasm)

167. Phosphatidate phosphatase (periplasmic, n-C14:0) (PAPA140pp)
   H2O + 1,2-ditetradecanoyl-sn-glycerol 3-phosphate => 1,2-Diacyl-sn-glycerol (ditetradecanoyl, n-C14:0) + Phosphate  (periplasm)
   Genes: pgpB

168. Phospholipase A1 (phosphatidate, n-C14:0) (periplasm) (PLIPA1A140pp), EC 3.1.1.32
   H2O + 1,2-ditetradecanoyl-sn-glycerol 3-phosphate => 2-tetradecanoyl-sn-glycerol 3-phosphate + Tetradecanoate (n-C14:0)  (periplasm)
   Genes: pldA

169. Phospholipase A2 (phosphatidate, n-C14:0) (periplasm) (PLIPA2A140pp), EC 3.1.1.4
   H2O + 1,2-ditetradecanoyl-sn-glycerol 3-phosphate => 1-tetradecanoyl-sn-glycerol 3-phosphate + H+ + Tetradecanoate (n-C14:0)  (periplasm)
   Genes: pldA

170. Lysophospholipase L1 (2-acylglycerophosphotidate, n-C14:0) (periplasm) (LPLIPAL1A140pp), EC 3.1.1.5
   1-tetradecanoyl-sn-glycerol 3-phosphate + H2O => Glycerol 3-phosphate + H+ + Tetradecanoate (n-C14:0)  (periplasm)
   Genes: tesA

171. Phospholipase A1 (phosphatidylglycerol, n-C14:0) (periplasm) (PLIPA1G140pp)
   H2O + Phosphatidylglycerol (ditetradecanoyl, n-C14:0) => 2-Acyl-sn-glycero-3-phosphoglycerol (n-C14:0) + H+ + Tetradecanoate (n-C14:0)  (periplasm)
   Genes: pldA

172. Phospholipase A2 (phosphatidylglycerol, n-C14:0) (periplasm) (PLIPA2G140pp)
   H2O + Phosphatidylglycerol (ditetradecanoyl, n-C14:0) => 1-Acyl-sn-glycero-3-phosphoglycerol (n-C14:0) + H+ + Tetradecanoate (n-C14:0)  (periplasm)
   Genes: pldA

173. Lysophospholipase L1 (2-acylglycerophosphoglycerol, n-C14:0) (periplasm) (LPLIPAL1G140pp)
   1-Acyl-sn-glycero-3-phosphoglycerol (n-C14:0) + H2O => Glycerophosphoglycerol + H+ + Tetradecanoate (n-C14:0)  (periplasm)
   Genes: tesA

174. Cardiolipin synthase (periplasmic, n-C14:1) (CLPNS141pp)
   2 Phosphatidylglycerol (ditetradec-7-enoyl, n-C14:1) <=> Cardiolipin (tetratetradec-7-enoyl, n-C14:1) + Glycerol  (periplasm)
   Genes: clsB or clsA

175. Cardiolipin hydrolase (periplasm, n-C14:1) (CLPNH141pp)
   Cardiolipin (tetratetradec-7-enoyl, n-C14:1) + H2O => H+ + 1,2-ditetradec-7-enoyl-sn-glycerol 3-phosphate + Phosphatidylglycerol (ditetradec-7-enoyl, n-C14:1)  (periplasm)

176. Phosphatidate phosphatase (periplasmic, n-C14:1) (PAPA141pp)
   H2O + 1,2-ditetradec-7-enoyl-sn-glycerol 3-phosphate => 1,2-Diacyl-sn-glycerol (ditetradec-7-enoyl, n-C14:1) + Phosphate  (periplasm)
   Genes: pgpB

177. Phospholipase A1 (phosphatidate, n-C14:1) (periplasm) (PLIPA1A141pp), EC 3.1.1.32
   H2O + 1,2-ditetradec-7-enoyl-sn-glycerol 3-phosphate => 2-tetradec-7-enoyl-sn-glycerol 3-phosphate + Tetradecenoate (n-C14:1)  (periplasm)
   Genes: pldA

178. Phospholipase A2 (phosphatidate, n-C14:1) (periplasm) (PLIPA2A141pp), EC 3.1.1.4
   H2O + 1,2-ditetradec-7-enoyl-sn-glycerol 3-phosphate => 1-tetradec-7-enoyl-sn-glycerol 3-phosphate + H+ + Tetradecenoate (n-C14:1)  (periplasm)
   Genes: pldA

179. Lysophospholipase L1 (2-acylglycerophosphotidate, n-C14:1) (periplasm) (LPLIPAL1A141pp), EC 3.1.1.5
   1-tetradec-7-enoyl-sn-glycerol 3-phosphate + H2O => Glycerol 3-phosphate + H+ + Tetradecenoate (n-C14:1)  (periplasm)
   Genes: tesA

180. Phospholipase A1 (phosphatidylglycerol, n-C14:1) (periplasm) (PLIPA1G141pp)
   H2O + Phosphatidylglycerol (ditetradec-7-enoyl, n-C14:1) => 2-Acyl-sn-glycero-3-phosphoglycerol (n-C14:1) + H+ + Tetradecenoate (n-C14:1)  (periplasm)
   Genes: pldA

181. Phospholipase A2 (phosphatidylglycerol, n-C14:1) (periplasm) (PLIPA2G141pp)
   H2O + Phosphatidylglycerol (ditetradec-7-enoyl, n-C14:1) => 1-Acyl-sn-glycero-3-phosphoglycerol (n-C14:1) + H+ + Tetradecenoate (n-C14:1)  (periplasm)
   Genes: pldA

182. Lysophospholipase L1 (2-acylglycerophosphoglycerol, n-C14:1) (periplasm) (LPLIPAL1G141pp)
   1-Acyl-sn-glycero-3-phosphoglycerol (n-C14:1) + H2O => Glycerophosphoglycerol + H+ + Tetradecenoate (n-C14:1)  (periplasm)
   Genes: tesA

183. Cardiolipin synthase (periplasmic, n-C16:0) (CLPNS160pp)
   2 Phosphatidylglycerol (dihexadecanoyl, n-C16:0) <=> Cardiolipin (tetrahexadecanoyl, n-C16:0) + Glycerol  (periplasm)
   Genes: clsB or clsA

184. Cardiolipin hydrolase (periplasm, n-C16:0) (CLPNH160pp)
   Cardiolipin (tetrahexadecanoyl, n-C16:0) + H2O => H+ + 1,2-dihexadecanoyl-sn-glycerol 3-phosphate + Phosphatidylglycerol (dihexadecanoyl, n-C16:0)  (periplasm)

185. Phosphatidate phosphatase (periplasmic, n-C16:0) (PAPA160pp), EC 3.1.3.4
   H2O + 1,2-dihexadecanoyl-sn-glycerol 3-phosphate => 1,2-Diacyl-sn-glycerol (dihexadecanoyl, n-C16:0) + Phosphate  (periplasm)
   Genes: pgpB

186. Phospholipase A1 (phosphatidate, n-C16:0) (periplasm) (PLIPA1A160pp), EC 3.1.1.32
   H2O + 1,2-dihexadecanoyl-sn-glycerol 3-phosphate => 2-hexadecanoyl-sn-glycerol 3-phosphate + Hexadecanoate (n-C16:0)  (periplasm)
   Genes: pldA

187. Phospholipase A2 (phosphatidate, n-C16:0) (periplasm) (PLIPA2A160pp), EC 3.1.1.4
   H2O + 1,2-dihexadecanoyl-sn-glycerol 3-phosphate => 1-hexadecanoyl-sn-glycerol 3-phosphate + H+ + Hexadecanoate (n-C16:0)  (periplasm)
   Genes: pldA

188. Lysophospholipase L1 (2-acylglycerophosphotidate, n-C16:0) (periplasm) (LPLIPAL1A160pp), EC 3.1.1.5
   1-hexadecanoyl-sn-glycerol 3-phosphate + H2O => Glycerol 3-phosphate + H+ + Hexadecanoate (n-C16:0)  (periplasm)
   Genes: tesA

189. Phospholipase A1 (phosphatidylglycerol, n-C16:0) (periplasm) (PLIPA1G160pp)
   H2O + Phosphatidylglycerol (dihexadecanoyl, n-C16:0) => 2-Acyl-sn-glycero-3-phosphoglycerol (n-C16:0) + H+ + Hexadecanoate (n-C16:0)  (periplasm)
   Genes: pldA

190. Phospholipase A2 (phosphatidylglycerol, n-C16:0) (periplasm) (PLIPA2G160pp)
   H2O + Phosphatidylglycerol (dihexadecanoyl, n-C16:0) => 1-Acyl-sn-glycero-3-phosphoglycerol (n-C16:0) + H+ + Hexadecanoate (n-C16:0)  (periplasm)
   Genes: pldA

191. Lysophospholipase L1 (2-acylglycerophosphoglycerol, n-C16:0) (periplasm) (LPLIPAL1G160pp)
   1-Acyl-sn-glycero-3-phosphoglycerol (n-C16:0) + H2O => Glycerophosphoglycerol + H+ + Hexadecanoate (n-C16:0)  (periplasm)
   Genes: tesA

192. Cardiolipin synthase (periplasmic, n-C16:1) (CLPNS161pp)
   2 Phosphatidylglycerol (dihexadec-9-enoyl, n-C16:1) <=> Cardiolipin (tetrahexadec-9-enoyl, n-C16:1) + Glycerol  (periplasm)
   Genes: clsA or clsB

193. Cardiolipin hydrolase (periplasm, n-C16:1) (CLPNH161pp)
   Cardiolipin (tetrahexadec-9-enoyl, n-C16:1) + H2O => H+ + 1,2-dihexadec-9-enoyl-sn-glycerol 3-phosphate + Phosphatidylglycerol (dihexadec-9-enoyl, n-C16:1)  (periplasm)

194. Phosphatidate phosphatase (periplasmic, n-C16:1) (PAPA161pp)
   H2O + 1,2-dihexadec-9-enoyl-sn-glycerol 3-phosphate => 1,2-Diacyl-sn-glycerol (dihexadec-9-enoyl, n-C16:1) + Phosphate  (periplasm)
   Genes: pgpB

195. Phospholipase A1 (phosphatidate, n-C16:1) (periplasm) (PLIPA1A161pp)
   H2O + 1,2-dihexadec-9-enoyl-sn-glycerol 3-phosphate => 2-hexadec-9-enoyl-sn-glycerol 3-phosphate + Hexadecenoate (n-C16:1)  (periplasm)
   Genes: pldA

196. Phospholipase A2 (phosphatidate, n-C16:1) (periplasm) (PLIPA2A161pp)
   H2O + 1,2-dihexadec-9-enoyl-sn-glycerol 3-phosphate => 1-hexadec-9-enoyl-sn-glycerol 3-phosphate + H+ + Hexadecenoate (n-C16:1)  (periplasm)
   Genes: pldA

197. Lysophospholipase L1 (2-acylglycerophosphotidate, n-C16:1) (periplasm) (LPLIPAL1A161pp)
   1-hexadec-9-enoyl-sn-glycerol 3-phosphate + H2O => Glycerol 3-phosphate + H+ + Hexadecenoate (n-C16:1)  (periplasm)
   Genes: tesA

198. Phospholipase A1 (phosphatidylglycerol, n-C16:1) (periplasm) (PLIPA1G161pp)
   H2O + Phosphatidylglycerol (dihexadec-9-enoyl, n-C16:1) => 2-Acyl-sn-glycero-3-phosphoglycerol (n-C16:1) + H+ + Hexadecenoate (n-C16:1)  (periplasm)
   Genes: pldA

199. Phospholipase A2 (phosphatidylglycerol, n-C16:1) (periplasm) (PLIPA2G161pp)
   H2O + Phosphatidylglycerol (dihexadec-9-enoyl, n-C16:1) => 1-Acyl-sn-glycero-3-phosphoglycerol (n-C16:1) + H+ + Hexadecenoate (n-C16:1)  (periplasm)
   Genes: pldA

200. Lysophospholipase L1 (2-acylglycerophosphoglycerol, n-C16:1) (periplasm) (LPLIPAL1G161pp)
   1-Acyl-sn-glycero-3-phosphoglycerol (n-C16:1) + H2O => Glycerophosphoglycerol + H+ + Hexadecenoate (n-C16:1)  (periplasm)
   Genes: tesA

201. Cardiolipin synthase (periplasmic, n-C18:0) (CLPNS180pp)
   2 Phosphatidylglycerol (dioctadecanoyl, n-C18:0) <=> Cardiolipin (tetraoctadecanoyl, n-C18:0) + Glycerol  (periplasm)
   Genes: clsB or clsA

202. Cardiolipin hydrolase (periplasm, n-C18:0) (CLPNH180pp)
   Cardiolipin (tetraoctadecanoyl, n-C18:0) + H2O => H+ + 1,2-dioctadecanoyl-sn-glycerol 3-phosphate + Phosphatidylglycerol (dioctadecanoyl, n-C18:0)  (periplasm)

203. Phosphatidate phosphatase (periplasmic, n-C18:0) (PAPA180pp)
   H2O + 1,2-dioctadecanoyl-sn-glycerol 3-phosphate => 1,2-Diacyl-sn-glycerol (dioctadecanoyl, n-C18:0) + Phosphate  (periplasm)
   Genes: pgpB

204. Phospholipase A1 (phosphatidate, n-C18:0) (periplasm) (PLIPA1A180pp), EC 3.1.1.32
   H2O + 1,2-dioctadecanoyl-sn-glycerol 3-phosphate => 2-octadecanoyl-sn-glycerol 3-phosphate + Octadecanoate (n-C18:0)  (periplasm)
   Genes: pldA

205. Phospholipase A2 (phosphatidate, n-C18:0) (periplasm) (PLIPA2A180pp), EC 3.1.1.4
   H2O + 1,2-dioctadecanoyl-sn-glycerol 3-phosphate => 1-octadecanoyl-sn-glycerol 3-phosphate + H+ + Octadecanoate (n-C18:0)  (periplasm)
   Genes: pldA

206. Lysophospholipase L1 (2-acylglycerophosphotidate, n-C18:0) (periplasm) (LPLIPAL1A180pp), EC 3.1.1.5
   1-octadecanoyl-sn-glycerol 3-phosphate + H2O => Glycerol 3-phosphate + H+ + Octadecanoate (n-C18:0)  (periplasm)
   Genes: tesA

207. Phospholipase A1 (phosphatidylglycerol, n-C18:0) (periplasm) (PLIPA1G180pp)
   H2O + Phosphatidylglycerol (dioctadecanoyl, n-C18:0) => 2-Acyl-sn-glycero-3-phosphoglycerol (n-C18:0) + H+ + Octadecanoate (n-C18:0)  (periplasm)
   Genes: pldA

208. Phospholipase A2 (phosphatidylglycerol, n-C18:0) (periplasm) (PLIPA2G180pp)
   H2O + Phosphatidylglycerol (dioctadecanoyl, n-C18:0) => 1-Acyl-sn-glycero-3-phosphoglycerol (n-C18:0) + H+ + Octadecanoate (n-C18:0)  (periplasm)
   Genes: pldA

209. Lysophospholipase L1 (2-acylglycerophosphoglycerol, n-C18:0) (periplasm) (LPLIPAL1G180pp)
   1-Acyl-sn-glycero-3-phosphoglycerol (n-C18:0) + H2O => Glycerophosphoglycerol + H+ + Octadecanoate (n-C18:0)  (periplasm)
   Genes: tesA

210. Cardiolipin synthase (periplasmic, n-C18:1) (CLPNS181pp)
   2 Phosphatidylglycerol (dioctadec-11-enoyl, n-C18:1) <=> Cardiolipin (tetraoctadec-11-enoyl, n-C18:1) + Glycerol  (periplasm)
   Genes: clsB or clsA

211. Cardiolipin hydrolase (periplasm, n-C18:1) (CLPNH181pp)
   Cardiolipin (tetraoctadec-11-enoyl, n-C18:1) + H2O => H+ + 1,2-dioctadec-11-enoyl-sn-glycerol 3-phosphate + Phosphatidylglycerol (dioctadec-11-enoyl, n-C18:1)  (periplasm)

212. Phosphatidate phosphatase (periplasmic, n-C18:1) (PAPA181pp)
   H2O + 1,2-dioctadec-11-enoyl-sn-glycerol 3-phosphate => 1,2-Diacyl-sn-glycerol (dioctadec-11-enoyl, n-C18:1) + Phosphate  (periplasm)
   Genes: pgpB

213. Phospholipase A1 (phosphatidate, n-C18:1) (periplasm) (PLIPA1A181pp)
   H2O + 1,2-dioctadec-11-enoyl-sn-glycerol 3-phosphate => 2-octadec-11-enoyl-sn-glycerol 3-phosphate + Octadecenoate (n-C18:1)  (periplasm)
   Genes: pldA

214. Phospholipase A2 (phosphatidate, n-C18:1) (periplasm) (PLIPA2A181pp)
   H2O + 1,2-dioctadec-11-enoyl-sn-glycerol 3-phosphate => 1-octadec-11-enoyl-sn-glycerol 3-phosphate + H+ + Octadecenoate (n-C18:1)  (periplasm)
   Genes: pldA

215. Lysophospholipase L1 (2-acylglycerophosphotidate, n-C18:1) (periplasm) (LPLIPAL1A181pp)
   1-octadec-11-enoyl-sn-glycerol 3-phosphate + H2O => Glycerol 3-phosphate + H+ + Octadecenoate (n-C18:1)  (periplasm)
   Genes: tesA

216. Phospholipase A1 (phosphatidylglycerol, n-C18:1) (periplasm) (PLIPA1G181pp)
   H2O + Phosphatidylglycerol (dioctadec-11-enoyl, n-C18:1) => 2-Acyl-sn-glycero-3-phosphoglycerol (n-C18:1) + H+ + Octadecenoate (n-C18:1)  (periplasm)
   Genes: pldA

217. Phospholipase A2 (phosphatidylglycerol, n-C18:1) (periplasm) (PLIPA2G181pp)
   H2O + Phosphatidylglycerol (dioctadec-11-enoyl, n-C18:1) => 1-Acyl-sn-glycero-3-phosphoglycerol (n-C18:1) + H+ + Octadecenoate (n-C18:1)  (periplasm)
   Genes: pldA

218. Lysophospholipase L1 (2-acylglycerophosphoglycerol, n-C18:1) (periplasm) (LPLIPAL1G181pp)
   1-Acyl-sn-glycero-3-phosphoglycerol (n-C18:1) + H2O => Glycerophosphoglycerol + H+ + Octadecenoate (n-C18:1)  (periplasm)
   Genes: tesA

219. Phosphatidylglycerol phosphate phosphatase (periplasm, n-C14:0) (PGPP140pp)
   H2O + Phosphatidylglycerophosphate (ditetradecanoyl, n-C14:0) => Phosphatidylglycerol (ditetradecanoyl, n-C14:0) + Phosphate  (periplasm)
   Genes: pgpA or pgpB

220. Phosphatidylglycerol phosphate phosphatase (periplasm, n-C14:1) (PGPP141pp)
   H2O + Phosphatidylglycerophosphate (ditetradec-7-enoyl, n-C14:1) => Phosphatidylglycerol (ditetradec-7-enoyl, n-C14:1) + Phosphate  (periplasm)
   Genes: pgpA or pgpB

221. Phosphatidylglycerol phosphate phosphatase (periplasm, n-C16:0) (PGPP160pp), EC 3.1.3.27
   H2O + Phosphatidylglycerophosphate (dihexadecanoyl, n-C16:0) => Phosphatidylglycerol (dihexadecanoyl, n-C16:0) + Phosphate  (periplasm)
   Genes: pgpA or pgpB

222. Phosphatidylglycerol phosphate phosphatase (periplasm, n-C16:1) (PGPP161pp), EC 3.1.3.27
   H2O + Phosphatidylglycerophosphate (dihexadec-9-enoyl, n-C16:1) => Phosphatidylglycerol (dihexadec-9-enoyl, n-C16:1) + Phosphate  (periplasm)
   Genes: pgpA or pgpB

223. Phosphatidylglycerol phosphate phosphatase (periplasm, n-C18:0) (PGPP180pp), EC 3.1.3.27
   H2O + Phosphatidylglycerophosphate (dioctadecanoyl, n-C18:0) => Phosphatidylglycerol (dioctadecanoyl, n-C18:0) + Phosphate  (periplasm)
   Genes: pgpA or pgpB

224. Phosphatidylglycerol phosphate phosphatase (periplasm, n-C18:1) (PGPP181pp), EC 3.1.3.27
   H2O + Phosphatidylglycerophosphate (dioctadec-11-enoyl, n-C18:1) => Phosphatidylglycerol (dioctadec-11-enoyl, n-C18:1) + Phosphate  (periplasm)
   Genes: pgpA or pgpB

225. Phospholipase A1 (phosphatidylethanolamine, n-C12:0) (periplasm) (PLIPA1E120pp)
   H2O + Phosphatidylethanolamine (didodecanoyl, n-C12:0) => 2-Acyl-sn-glycero-3-phosphoethanolamine (n-C12:0) + Dodecanoate (n-C12:0) + H+  (periplasm)
   Genes: pldA

226. Phospholipase A1 (phosphatidylethanolamine, n-C14:0) (periplasm) (PLIPA1E140pp)
   H2O + Phosphatidylethanolamine (ditetradecanoyl, n-C14:0) => 2-Acyl-sn-glycero-3-phosphoethanolamine (n-C14:0) + H+ + Tetradecanoate (n-C14:0)  (periplasm)
   Genes: pldA

227. Phospholipase A1 (phosphatidylethanolamine, n-C14:1) (periplasm) (PLIPA1E141pp)
   H2O + Phosphatidylethanolamine (ditetradec-7-enoyl, n-C14:1) => 2-Acyl-sn-glycero-3-phosphoethanolamine (n-C14:1) + H+ + Tetradecenoate (n-C14:1)  (periplasm)
   Genes: pldA

228. Phospholipase A1 (phosphatidylethanolamine, n-C16:0) (periplasm) (PLIPA1E160pp), EC 3.1.1.32
   H2O + Phosphatidylethanolamine (dihexadecanoyl, n-C16:0) => 2-Acyl-sn-glycero-3-phosphoethanolamine (n-C16:0) + H+ + Hexadecanoate (n-C16:0)  (periplasm)
   Genes: pldA

229. Phospholipase A1 (phosphatidylethanolamine, n-C16:1) (periplasm) (PLIPA1E161pp)
   H2O + Phosphatidylethanolamine (dihexadec-9enoyl, n-C16:1) => 2-Acyl-sn-glycero-3-phosphoethanolamine (n-C16:1) + H+ + Hexadecenoate (n-C16:1)  (periplasm)
   Genes: pldA

230. Phospholipase A1 (phosphatidylethanolamine, n-C18:0) (periplasm) (PLIPA1E180pp), EC 3.1.1.32
   H2O + Phosphatidylethanolamine (dioctadecanoyl, n-C18:0) => 2-Acyl-sn-glycero-3-phosphoethanolamine (n-C18:0) + H+ + Octadecanoate (n-C18:0)  (periplasm)
   Genes: pldA

231. Phospholipase A1 (phosphatidylethanolamine, n-C18:1) (periplasm) (PLIPA1E181pp)
   H2O + Phosphatidylethanolamine (dioctadec-11-enoyl, n-C18:1) => 2-Acyl-sn-glycero-3-phosphoethanolamine (n-C18:1) + H+ + Octadecenoate (n-C18:1)  (periplasm)
   Genes: pldA

232. Phospholipase A2 (phosphatidylethanolamine, n-C12:0) (periplasm) (PLIPA2E120pp)
   H2O + Phosphatidylethanolamine (didodecanoyl, n-C12:0) => 1-Acyl-sn-glycero-3-phosphoethanolamine (n-C12:0) + Dodecanoate (n-C12:0) + H+  (periplasm)
   Genes: pldA

233. Lysophospholipase L1 (2-acylglycerophosphoethanolamine, n-C12:0) (periplasm) (LPLIPAL1E120pp)
   1-Acyl-sn-glycero-3-phosphoethanolamine (n-C12:0) + H2O => Dodecanoate (n-C12:0) + Sn-Glycero-3-phosphoethanolamine + H+  (periplasm)
   Genes: tesA

234. Glycerophosphodiester phosphodiesterase (Glycerophosphoethanolamine) (GPDDA2pp), EC 3.1.4.2, 3.1.4.46
   Sn-Glycero-3-phosphoethanolamine + H2O => Ethanolamine + Glycerol 3-phosphate + H+  (periplasm)
   Genes: glpQ

235. Phospholipase A2 (phosphatidylethanolamine, n-C14:0) (periplasm) (PLIPA2E140pp)
   H2O + Phosphatidylethanolamine (ditetradecanoyl, n-C14:0) => 1-Acyl-sn-glycero-3-phosphoethanolamine (n-C14:0) + H+ + Tetradecanoate (n-C14:0)  (periplasm)
   Genes: pldA

236. Lysophospholipase L1 (2-acylglycerophosphoethanolamine, n-C14:0) (periplasm) (LPLIPAL1E140pp)
   1-Acyl-sn-glycero-3-phosphoethanolamine (n-C14:0) + H2O => Sn-Glycero-3-phosphoethanolamine + H+ + Tetradecanoate (n-C14:0)  (periplasm)
   Genes: tesA

237. Phospholipase A2 (phosphatidylethanolamine, n-C14:1) (periplasm) (PLIPA2E141pp)
   H2O + Phosphatidylethanolamine (ditetradec-7-enoyl, n-C14:1) => 1-Acyl-sn-glycero-3-phosphoethanolamine (n-C14:1) + H+ + Tetradecenoate (n-C14:1)  (periplasm)
   Genes: pldA

238. Lysophospholipase L1 (2-acylglycerophosphoethanolamine, n-C14:1) (periplasm) (LPLIPAL1E141pp)
   1-Acyl-sn-glycero-3-phosphoethanolamine (n-C14:1) + H2O => Sn-Glycero-3-phosphoethanolamine + H+ + Tetradecenoate (n-C14:1)  (periplasm)
   Genes: tesA

239. Phospholipase A2 (phosphatidylethanolamine, n-C16:0) (periplasm) (PLIPA2E160pp)
   H2O + Phosphatidylethanolamine (dihexadecanoyl, n-C16:0) => 1-Acyl-sn-glycero-3-phosphoethanolamine (n-C16:0) + H+ + Hexadecanoate (n-C16:0)  (periplasm)
   Genes: pldA

240. Lysophospholipase L1 (2-acylglycerophosphoethanolamine, n-C16:0) (periplasm) (LPLIPAL1E160pp)
   1-Acyl-sn-glycero-3-phosphoethanolamine (n-C16:0) + H2O => Sn-Glycero-3-phosphoethanolamine + H+ + Hexadecanoate (n-C16:0)  (periplasm)
   Genes: tesA

241. Phospholipase A2 (phosphatidylethanolamine, n-C16:1) (periplasm) (PLIPA2E161pp)
   H2O + Phosphatidylethanolamine (dihexadec-9enoyl, n-C16:1) => 1-Acyl-sn-glycero-3-phosphoethanolamine (n-C16:1) + H+ + Hexadecenoate (n-C16:1)  (periplasm)
   Genes: pldA

242. Lysophospholipase L1 (2-acylglycerophosphoethanolamine, n-C16:1) (periplasm) (LPLIPAL1E161pp)
   1-Acyl-sn-glycero-3-phosphoethanolamine (n-C16:1) + H2O => Sn-Glycero-3-phosphoethanolamine + H+ + Hexadecenoate (n-C16:1)  (periplasm)
   Genes: tesA

243. Phospholipase A2 (phosphatidylethanolamine, n-C18:0) (periplasm) (PLIPA2E180pp)
   H2O + Phosphatidylethanolamine (dioctadecanoyl, n-C18:0) => 1-Acyl-sn-glycero-3-phosphoethanolamine (n-C18:0) + H+ + Octadecanoate (n-C18:0)  (periplasm)
   Genes: pldA

244. Lysophospholipase L1 (2-acylglycerophosphoethanolamine, n-C18:0) (periplasm) (LPLIPAL1E180pp)
   1-Acyl-sn-glycero-3-phosphoethanolamine (n-C18:0) + H2O => Sn-Glycero-3-phosphoethanolamine + H+ + Octadecanoate (n-C18:0)  (periplasm)
   Genes: tesA

245. Phospholipase A2 (phosphatidylethanolamine, n-C18:1) (periplasm) (PLIPA2E181pp)
   H2O + Phosphatidylethanolamine (dioctadec-11-enoyl, n-C18:1) => 1-Acyl-sn-glycero-3-phosphoethanolamine (n-C18:1) + H+ + Octadecenoate (n-C18:1)  (periplasm)
   Genes: pldA

246. Lysophospholipase L1 (2-acylglycerophosphoethanolamine, n-C18:1) (periplasm) (LPLIPAL1E181pp)
   1-Acyl-sn-glycero-3-phosphoethanolamine (n-C18:1) + H2O => Sn-Glycero-3-phosphoethanolamine + H+ + Octadecenoate (n-C18:1)  (periplasm)
   Genes: tesA